A KEGG organism pathway
Organism: Ruegeria sp. TM1040 (Prokaryotes > Bacteria > Alphaproteobacteria > Ruegeria) (part 2 of 9)
Derived from the reference map by orthology, which does not show that the pathway is active here.

## Reaction sequence 6
Step 7: 5-Carboxyamino-1-(5-phospho-D-ribosyl)imidazole <=> 1-(5-Phospho-D-ribosyl)-5-amino-4-imidazolecarboxylate (R07405, EC 5.4.99.18). Catalysed by 5-(carboxyamino)imidazole ribonucleotide mutase: TM1040_0604.
Step 8: 1-(5-Phospho-D-ribosyl)-5-amino-4-imidazolecarboxylate <=> 1-(5'-Phosphoribosyl)-5-amino-4-(N-succinocarboxamide)-imidazole. ATP + 1-(5-Phospho-D-ribosyl)-5-amino-4-imidazolecarboxylate + L-Aspartate <=> ADP + Orthophosphate + 1-(5'-Phosphoribosyl)-5-amino-4-(N-succinocarboxamide)-imidazole (R04591, EC 6.3.2.6). Catalysed by phosphoribosylaminoimidazole-succinocarboxamide synthase: TM1040_1465.
Step 9: 1-(5'-Phosphoribosyl)-5-amino-4-(N-succinocarboxamide)-imidazole <=> 1-(5'-Phosphoribosyl)-5-amino-4-imidazolecarboxamide. 1-(5'-Phosphoribosyl)-5-amino-4-(N-succinocarboxamide)-imidazole <=> Fumarate + 1-(5'-Phosphoribosyl)-5-amino-4-imidazolecarboxamide (R04559, EC 4.3.2.2). Catalysed by adenylosuccinate lyase: TM1040_1011.
Step 10: 1-(5'-Phosphoribosyl)-5-amino-4-imidazolecarboxamide <=> 1-(5'-Phosphoribosyl)-5-formamido-4-imidazolecarboxamide. 10-Formyltetrahydrofolate + 1-(5'-Phosphoribosyl)-5-amino-4-imidazolecarboxamide <=> Tetrahydrofolate + 1-(5'-Phosphoribosyl)-5-formamido-4-imidazolecarboxamide (R04560, EC 2.1.2.3). Catalysed by phosphoribosylaminoimidazolecarboxamide formyltransferase / IMP cyclohydrolase: TM1040_0091.
Step 11: 1-(5'-Phosphoribosyl)-5-formamido-4-imidazolecarboxamide <=> IMP. IMP + H2O <=> 1-(5'-Phosphoribosyl)-5-formamido-4-imidazolecarboxamide (R01127, EC 3.5.4.10). Catalysed by phosphoribosylaminoimidazolecarboxamide formyltransferase / IMP cyclohydrolase: TM1040_0091.

## Reaction sequence 7
Step 1: Uroporphyrinogen III <=> Precorrin 2. 2 S-Adenosyl-L-methionine + Uroporphyrinogen III <=> 2 S-Adenosyl-L-homocysteine + Precorrin 2 (R03194, EC 2.1.1.107). Catalysed by uroporphyrin-III C-methyltransferase: TM1040_1756, TM1040_2220.
Step 2: Precorrin 2 <=> Precorrin 3A. S-Adenosyl-L-methionine + Precorrin 2 <=> S-Adenosyl-L-homocysteine + Precorrin 3A + H+ (R03948, EC 2.1.1.130). Catalysed by precorrin-2/cobalt-factor-2 C20-methyltransferase: TM1040_2213.
Step 3: Precorrin 3A <=> Precorrin 3B. Precorrin 3A + Oxygen + NADH + H+ <=> Precorrin 3B + NAD+ + H2O (R05217, EC 1.14.13.83). Catalysed by precorrin-3B synthase: TM1040_2211.
Step 4: Precorrin 3B <=> Precorrin 4. S-Adenosyl-L-methionine + Precorrin 3B <=> S-Adenosyl-L-homocysteine + Precorrin 4 (R05180, EC 2.1.1.131). Catalysed by precorrin-3B C17-methyltransferase / cobalt-factor III methyltransferase: TM1040_2214.
Step 5: Precorrin 4 <=> Precorrin 5. S-Adenosyl-L-methionine + Precorrin 4 <=> S-Adenosyl-L-homocysteine + Precorrin 5 (R05181, EC 2.1.1.133). Catalysed by precorrin-4/cobalt-precorrin-4 C11-methyltransferase: TM1040_2218.
Step 6: Precorrin 5 <=> Precorrin 6X. Precorrin 6X + Acetate + S-Adenosyl-L-homocysteine <=> Precorrin 5 + S-Adenosyl-L-methionine + H2O (R05219, EC 2.1.1.152). Catalysed by precorrin-6A synthase: TM1040_2224.
Step 7: Precorrin 6X <=> Precorrin 6Y. Precorrin 6Y + NADP+ <=> Precorrin 6X + NADPH + H+ (R05150, EC 1.3.1.54). Catalysed by precorrin-6A/cobalt-precorrin-6A reductase: TM1040_2215.
Step 8: Precorrin 6Y <=> Precorrin 8X. 2 S-Adenosyl-L-methionine + Precorrin 6Y <=> 2 S-Adenosyl-L-homocysteine + Precorrin 8X + CO2 (R05149, EC 2.1.1.132). Catalysed by precorrin-6B C5,15-methyltransferase / cobalt-precorrin-6B C5,C15-methyltransferase: TM1040_2216.
Step 9: Precorrin 8X <=> Hydrogenobyrinate (R05177, EC 5.4.99.61). Catalysed by precorrin-8X/cobalt-precorrin-8 methylmutase: TM1040_2212.
Step 10: Hydrogenobyrinate <=> Hydrogenobyrinate a,c diamide. Hydrogenobyrinate + 2 L-Glutamine + 2 ATP + 2 H2O <=> Hydrogenobyrinate a,c diamide + 2 Orthophosphate + 2 L-Glutamate + 2 ADP (R05224, EC 6.3.5.9). Catalysed by cobyrinic acid a,c-diamide synthase: TM1040_2219.
Step 11: Hydrogenobyrinate a,c diamide <=> Cob(II)yrinate a,c diamide. Hydrogenobyrinate a,c diamide + Cobalt ion + ATP + H2O <=> Cob(II)yrinate a,c diamide + Orthophosphate + ADP + H+ (R05227, EC 6.6.1.2). Catalysed by cobaltochelatase CobN: TM1040_2210; cobaltochelatase CobS: TM1040_0643; cobaltochelatase CobT: TM1040_0642.

## Reaction sequence 8
Step 1: L-Aspartate <=> 4-Phospho-L-aspartate. ATP + L-Aspartate <=> ADP + 4-Phospho-L-aspartate (R00480, EC 2.7.2.4). Catalysed by aspartate kinase: TM1040_0554, TM1040_1934.
Step 2: 4-Phospho-L-aspartate <=> L-Aspartate 4-semialdehyde. L-Aspartate 4-semialdehyde + Orthophosphate + NADP+ <=> 4-Phospho-L-aspartate + NADPH + H+ (R02291, EC 1.2.1.11). Catalysed by aspartate-semialdehyde dehydrogenase: TM1040_3459.
Step 3: L-Aspartate 4-semialdehyde <=> (2S,4S)-4-Hydroxy-2,3,4,5-tetrahydrodipicolinate. L-Aspartate 4-semialdehyde + Pyruvate <=> (2S,4S)-4-Hydroxy-2,3,4,5-tetrahydrodipicolinate + H2O (R10147, EC 4.3.3.7). Catalysed by 4-hydroxy-tetrahydrodipicolinate synthase: TM1040_0150, TM1040_1594.
Step 4: (2S,4S)-4-Hydroxy-2,3,4,5-tetrahydrodipicolinate <=> 2,3,4,5-Tetrahydrodipicolinate. 2,3,4,5-Tetrahydrodipicolinate + NAD+ + H2O <=> (2S,4S)-4-Hydroxy-2,3,4,5-tetrahydrodipicolinate + NADH + H+ (R04198, EC 1.17.1.8). Catalysed by 4-hydroxy-tetrahydrodipicolinate reductase: TM1040_0087. Alternatively: 2,3,4,5-Tetrahydrodipicolinate + NADP+ + H2O <=> (2S,4S)-4-Hydroxy-2,3,4,5-tetrahydrodipicolinate + NADPH + H+ (R04199, EC 1.17.1.8). Catalysed by 4-hydroxy-tetrahydrodipicolinate reductase: TM1040_0087.
Step 5: 2,3,4,5-Tetrahydrodipicolinate <=> N-Succinyl-2-L-amino-6-oxoheptanedioate. Succinyl-CoA + 2,3,4,5-Tetrahydrodipicolinate + H2O <=> CoA + N-Succinyl-2-L-amino-6-oxoheptanedioate (R04365, EC 2.3.1.117). Catalysed by 2,3,4,5-tetrahydropyridine-2,6-dicarboxylate N-succinyltransferase: TM1040_3009.
Step 6: N-Succinyl-2-L-amino-6-oxoheptanedioate <=> N-Succinyl-LL-2,6-diaminoheptanedioate. N-Succinyl-LL-2,6-diaminoheptanedioate + 2-Oxoglutarate <=> N-Succinyl-2-L-amino-6-oxoheptanedioate + L-Glutamate (R04475, EC 2.6.1.17). Catalysed by acetylornithine/N-succinyldiaminopimelate aminotransferase: TM1040_0665.
Step 7: N-Succinyl-LL-2,6-diaminoheptanedioate <=> LL-2,6-Diaminoheptanedioate. N-Succinyl-LL-2,6-diaminoheptanedioate + H2O <=> Succinate + LL-2,6-Diaminoheptanedioate (R02734, EC 3.5.1.18). Catalysed by succinyl-diaminopimelate desuccinylase: TM1040_2996, TM1040_3116.
Step 8: LL-2,6-Diaminoheptanedioate <=> meso-2,6-Diaminoheptanedioate (R02735, EC 5.1.1.7). Catalysed by diaminopimelate epimerase: TM1040_2809.
Step 9: meso-2,6-Diaminoheptanedioate <=> L-Lysine. meso-2,6-Diaminoheptanedioate <=> L-Lysine + CO2 (R00451, EC 4.1.1.20). Catalysed by diaminopimelate decarboxylase: TM1040_3495.

## Reaction sequence 9
Step 1: Cob(II)yrinate a,c diamide <=> Adenosyl cobyrinate a,c diamide. 2 ATP + 2 Cob(II)yrinate a,c diamide + [Reduced NADPH---hemoprotein reductase] <=> 2 Triphosphate + 2 Adenosyl cobyrinate a,c diamide + [Oxidized NADPH---hemoprotein reductase] (R12184, EC 2.5.1.17). Catalysed by cob(I)alamin adenosyltransferase: TM1040_2428; cob(I)alamin adenosyltransferase: TM1040_2207.
Step 2: Adenosyl cobyrinate a,c diamide <=> Adenosyl cobyrinate hexaamide. Adenosyl cobyrinate a,c diamide + 4 L-Glutamine + 4 ATP + 4 H2O <=> Adenosyl cobyrinate hexaamide + 4 L-Glutamate + 4 Orthophosphate + 4 ADP (R05225, EC 6.3.5.10). Catalysed by adenosylcobyric acid synthase: TM1040_1989.
Step 3: Adenosyl cobyrinate hexaamide <=> Adenosyl cobinamide. ATP + Adenosyl cobyrinate hexaamide + (R)-1-Aminopropan-2-ol <=> ADP + Orthophosphate + Adenosyl cobinamide (R07302, EC 6.3.1.10). Catalysed by cobalamin biosynthesis protein CobC: TM1040_2584; adenosylcobinamide-phosphate synthase: TM1040_2585.
Step 4: Adenosyl cobinamide <=> Adenosyl cobinamide phosphate. Adenosyl cobinamide + ATP <=> Adenosyl cobinamide phosphate + ADP (R05221, EC 2.7.1.156). Catalysed by adenosylcobinamide kinase / adenosylcobinamide-phosphate guanylyltransferase: TM1040_0455. Alternatively: Adenosyl cobinamide + GTP <=> Adenosyl cobinamide phosphate + GDP (R06558, EC 2.7.1.156). Catalysed by adenosylcobinamide kinase / adenosylcobinamide-phosphate guanylyltransferase: TM1040_0455.
* Alternative to steps 3-4: Adenosyl cobyrinate hexaamide <=> Adenosyl cobinamide phosphate. Adenosyl cobyrinate hexaamide + D-1-Aminopropan-2-ol O-phosphate + ATP <=> Adenosyl cobinamide phosphate + ADP + Orthophosphate (R06529, EC 6.3.1.10). Catalysed by cobalamin biosynthesis protein CobC: TM1040_2584; adenosylcobinamide-phosphate synthase: TM1040_2585.
Step 5: Adenosyl cobinamide phosphate <=> Adenosine-GDP-cobinamide. Adenosyl cobinamide phosphate + GTP <=> Adenosine-GDP-cobinamide + Diphosphate (R05222, EC 2.7.7.62). Catalysed by adenosylcobinamide kinase / adenosylcobinamide-phosphate guanylyltransferase: TM1040_0455.
Step 6: New starting compound: Dimethylbenzimidazole <=> N1-(5-Phospho-alpha-D-ribosyl)-5,6-dimethylbenzimidazole. Nicotinate D-ribonucleotide + Dimethylbenzimidazole <=> Nicotinate + N1-(5-Phospho-alpha-D-ribosyl)-5,6-dimethylbenzimidazole + H+ (R04148, EC 2.4.2.21). Catalysed by nicotinate-nucleotide--dimethylbenzimidazole phosphoribosyltransferase: TM1040_0578.
Step 7: N1-(5-Phospho-alpha-D-ribosyl)-5,6-dimethylbenzimidazole <=> alpha-Ribazole. N1-(5-Phospho-alpha-D-ribosyl)-5,6-dimethylbenzimidazole + H2O <=> alpha-Ribazole + Orthophosphate (R04594, EC 3.1.3.73). Catalysed by alpha-ribazole phosphatase: TM1040_0454.
Step 8: Adenosine-GDP-cobinamide + alpha-Ribazole <=> Cobamide coenzyme. Cobamide coenzyme + GMP <=> Adenosine-GDP-cobinamide + alpha-Ribazole (R05223, EC 2.7.8.26). Catalysed by adenosylcobinamide-GDP ribazoletransferase: TM1040_0577.

## Reaction sequence 10
Step 1: L-Leucine <=> 4-Methyl-2-oxopentanoate. L-Leucine + 2-Oxoglutarate <=> 4-Methyl-2-oxopentanoate + L-Glutamate (R01090, EC 2.6.1.42). Catalysed by branched-chain amino acid aminotransferase: TM1040_2926, aminotransferase.
Step 2: 4-Methyl-2-oxopentanoate + Enzyme N6-(lipoyl)lysine => [Dihydrolipoyllysine-residue (2-methylpropanoyl)transferase] S-(3-methylbutanoyl)dihydrolipoyllysine. 4-Methyl-2-oxopentanoate + Thiamin diphosphate <=> 3-Methyl-1-hydroxybutyl-ThPP + CO2 (R07601, EC 1.2.4.4). Catalysed by 2-oxoisovalerate dehydrogenase E1 component subunit alpha: TM1040_2778; 2-oxoisovalerate dehydrogenase E1 component subunit beta: TM1040_2777. Then: 3-Methyl-1-hydroxybutyl-ThPP + Enzyme N6-(lipoyl)lysine <=> [Dihydrolipoyllysine-residue (2-methylpropanoyl)transferase] S-(3-methylbutanoyl)dihydrolipoyllysine + Thiamin diphosphate (R07602, EC 1.2.4.4). Catalysed by 2-oxoisovalerate dehydrogenase E1 component subunit alpha: TM1040_2778; 2-oxoisovalerate dehydrogenase E1 component subunit beta: TM1040_2777.
Step 3: [Dihydrolipoyllysine-residue (2-methylpropanoyl)transferase] S-(3-methylbutanoyl)dihydrolipoyllysine <=> 3-Methylbutanoyl-CoA + Enzyme N6-(dihydrolipoyl)lysine. 3-Methylbutanoyl-CoA + Enzyme N6-(dihydrolipoyl)lysine <=> CoA + [Dihydrolipoyllysine-residue (2-methylpropanoyl)transferase] S-(3-methylbutanoyl)dihydrolipoyllysine (R04097, EC 2.3.1.168). Catalysed by 2-oxoisovalerate dehydrogenase E2 component (dihydrolipoyl transacylase): TM1040_2776.
Step 4: Enzyme N6-(dihydrolipoyl)lysine <=> Enzyme N6-(lipoyl)lysine. Reaction R07618 (TM1040_1096, TM1040_2775, TM1040_3504), as in step 6 of reaction sequence 4.
Step 5: From the product of step 3: 3-Methylbutanoyl-CoA <=> 3-Methylcrotonyl-CoA. 3-Methylbutanoyl-CoA + FAD <=> 3-Methylcrotonyl-CoA + FADH2 (R04095, EC 1.3.8.4, 1.3.8.7). Catalysed by acyl-CoA dehydrogenase: TM1040_2796; isovaleryl-CoA dehydrogenase: TM1040_0732.
Step 6: 3-Methylcrotonyl-CoA <=> 3-Methylglutaconyl-CoA. ATP + 3-Methylcrotonyl-CoA + HCO3- <=> ADP + Orthophosphate + 3-Methylglutaconyl-CoA (R04138, EC 6.4.1.4). Catalysed by 3-methylcrotonyl-CoA carboxylase alpha subunit: TM1040_0738; 3-methylcrotonyl-CoA carboxylase beta subunit: TM1040_0737.
Step 7: 3-Methylglutaconyl-CoA <=> (S)-3-Hydroxy-3-methylglutaryl-CoA. (S)-3-Hydroxy-3-methylglutaryl-CoA <=> 3-Methylglutaconyl-CoA + H2O (R02085, EC 4.2.1.18). Catalysed by methylglutaconyl-CoA hydratase: TM1040_0740.
Step 8: (S)-3-Hydroxy-3-methylglutaryl-CoA <=> Acetoacetate. (S)-3-Hydroxy-3-methylglutaryl-CoA <=> Acetyl-CoA + Acetoacetate (R01360, EC 4.1.3.4). Catalysed by hydroxymethylglutaryl-CoA lyase: TM1040_0739.

## Reaction sequence 11
Step 1: D-Glyceraldehyde 3-phosphate + Pyruvate <=> 1-Deoxy-D-xylulose 5-phosphate. Pyruvate + D-Glyceraldehyde 3-phosphate <=> 1-Deoxy-D-xylulose 5-phosphate + CO2 (R05636, EC 2.2.1.7). Catalysed by 1-deoxy-D-xylulose-5-phosphate synthase: TM1040_2920.
Step 2: 1-Deoxy-D-xylulose 5-phosphate <=> 2-C-Methyl-D-erythritol 4-phosphate. 2-C-Methyl-D-erythritol 4-phosphate + NADP+ <=> 1-Deoxy-D-xylulose 5-phosphate + NADPH + H+ (R05688, EC 1.1.1.267). Catalysed by 1-deoxy-D-xylulose-5-phosphate reductoisomerase: TM1040_1410.
Step 3: 2-C-Methyl-D-erythritol 4-phosphate <=> 4-(Cytidine 5'-diphospho)-2-C-methyl-D-erythritol. 2-C-Methyl-D-erythritol 4-phosphate + CTP <=> 4-(Cytidine 5'-diphospho)-2-C-methyl-D-erythritol + Diphosphate (R05633, EC 2.7.7.60). Catalysed by 2-C-methyl-D-erythritol 4-phosphate cytidylyltransferase / 2-C-methyl-D-erythritol 2,4-cyclodiphosphate synthase: TM1040_1364.
Step 4: 4-(Cytidine 5'-diphospho)-2-C-methyl-D-erythritol <=> 2-Phospho-4-(cytidine 5'-diphospho)-2-C-methyl-D-erythritol. 4-(Cytidine 5'-diphospho)-2-C-methyl-D-erythritol + ATP <=> 2-Phospho-4-(cytidine 5'-diphospho)-2-C-methyl-D-erythritol + ADP (R05634, EC 2.7.1.148). Catalysed by 4-diphosphocytidyl-2-C-methyl-D-erythritol kinase: TM1040_3743.
Step 5: 2-Phospho-4-(cytidine 5'-diphospho)-2-C-methyl-D-erythritol <=> 2-C-Methyl-D-erythritol 2,4-cyclodiphosphate. 2-Phospho-4-(cytidine 5'-diphospho)-2-C-methyl-D-erythritol <=> 2-C-Methyl-D-erythritol 2,4-cyclodiphosphate + CMP (R05637, EC 4.6.1.12). Catalysed by 2-C-methyl-D-erythritol 4-phosphate cytidylyltransferase / 2-C-methyl-D-erythritol 2,4-cyclodiphosphate synthase: TM1040_1364.
Step 6: 2-C-Methyl-D-erythritol 2,4-cyclodiphosphate <=> 1-Hydroxy-2-methyl-2-butenyl 4-diphosphate. 2-C-Methyl-D-erythritol 2,4-cyclodiphosphate + 2 Reduced ferredoxin <=> 1-Hydroxy-2-methyl-2-butenyl 4-diphosphate + H2O + 2 Oxidized ferredoxin (R08689, EC 1.17.7.1). Catalysed by (E)-4-hydroxy-3-methylbut-2-enyl-diphosphate synthase: TM1040_0862. Alternatively: 1-Hydroxy-2-methyl-2-butenyl 4-diphosphate + H2O + Oxidized flavodoxin <=> 2-C-Methyl-D-erythritol 2,4-cyclodiphosphate + Reduced flavodoxin (R10859, EC 1.17.7.3). Catalysed by (E)-4-hydroxy-3-methylbut-2-enyl-diphosphate synthase: TM1040_0862.
Step 7: 1-Hydroxy-2-methyl-2-butenyl 4-diphosphate <=> Isopentenyl diphosphate. 1-Hydroxy-2-methyl-2-butenyl 4-diphosphate + 2 Reduced ferredoxin + 2 H+ <=> Isopentenyl diphosphate + 2 Oxidized ferredoxin + H2O (R05884, EC 1.17.7.4). Catalysed by 4-hydroxy-3-methylbut-2-en-1-yl diphosphate reductase: TM1040_2569.
Step 8: Isopentenyl diphosphate <=> Dimethylallyl diphosphate (R01123, EC 5.3.3.2). Catalysed by isopentenyl-diphosphate Delta-isomerase: TM1040_3442.

## Reaction sequence 12
Step 1: ADP <=> dADP. dADP + Thioredoxin disulfide + H2O <=> Thioredoxin + ADP (R02017, EC 1.17.4.1). Catalysed by ribonucleoside-diphosphate reductase alpha chain: TM1040_0519, TM1040_1151; ribonucleoside-diphosphate reductase beta chain: TM1040_0518.
Step 2: dADP <=> dATP. ATP + dADP <=> ADP + dATP (R01137, EC 2.7.4.6). Catalysed by nucleoside-diphosphate kinase: TM1040_0957.
Step 3: New starting compound: GDP <=> dGDP. dGDP + Thioredoxin disulfide + H2O <=> GDP + Thioredoxin (R02019, EC 1.17.4.1). Catalysed by ribonucleoside-diphosphate reductase alpha chain: TM1040_0519, TM1040_1151; ribonucleoside-diphosphate reductase beta chain: TM1040_0518.
Step 4: dGDP <=> dGTP. ATP + dGDP <=> ADP + dGTP (R01857, EC 2.7.4.6). Catalysed by nucleoside-diphosphate kinase: TM1040_0957.
Step 5: New starting compound: CDP <=> dCDP. dCDP + Thioredoxin disulfide + H2O <=> Thioredoxin + CDP (R02024, EC 1.17.4.1). Catalysed by ribonucleoside-diphosphate reductase alpha chain: TM1040_0519, TM1040_1151; ribonucleoside-diphosphate reductase beta chain: TM1040_0518.
Step 6: dCDP <=> dCTP. ATP + dCDP <=> ADP + dCTP (R02326, EC 2.7.4.6). Catalysed by nucleoside-diphosphate kinase: TM1040_0957.
Step 7: New starting compound: UDP <=> dUDP. dUDP + Thioredoxin disulfide + H2O <=> Thioredoxin + UDP (R02018, EC 1.17.4.1). Catalysed by ribonucleoside-diphosphate reductase alpha chain: TM1040_0519, TM1040_1151; ribonucleoside-diphosphate reductase beta chain: TM1040_0518.
Step 8: dUDP <=> dUTP. ATP + dUDP <=> ADP + dUTP (R02331, EC 2.7.4.6). Catalysed by nucleoside-diphosphate kinase: TM1040_0957.

## Reaction sequence 13
Step 1: Oxaloacetate <=> Phosphoenolpyruvate. ATP + Oxaloacetate <=> ADP + Phosphoenolpyruvate + CO2 (R00341, EC 4.1.1.49). Catalysed by phosphoenolpyruvate carboxykinase (ATP): TM1040_2442.
Step 2: Phosphoenolpyruvate <=> 2-Phospho-D-glycerate. 2-Phospho-D-glycerate <=> Phosphoenolpyruvate + H2O (R00658, EC 4.2.1.11). Catalysed by enolase 1/2/3: eno (TM1040_0931).
Step 3: 2-Phospho-D-glycerate <=> 3-Phospho-D-glycerate (R01518, EC 5.4.2.12). Catalysed by 2,3-bisphosphoglycerate-independent phosphoglycerate mutase: gpmI (TM1040_2757).
Step 4: 3-Phospho-D-glycerate <=> 3-Phospho-D-glyceroyl phosphate. ATP + 3-Phospho-D-glycerate <=> ADP + 3-Phospho-D-glyceroyl phosphate (R01512, EC 2.7.2.3). Catalysed by phosphoglycerate kinase: TM1040_1084.
Step 5: 3-Phospho-D-glyceroyl phosphate <=> D-Glyceraldehyde 3-phosphate. D-Glyceraldehyde 3-phosphate + Orthophosphate + NAD+ <=> 3-Phospho-D-glyceroyl phosphate + NADH + H+ (R01061, EC 1.2.1.12). Catalysed by glyceraldehyde 3-phosphate dehydrogenase (phosphorylating): TM1040_0417, TM1040_1111, TM1040_2394.
Step 6: D-Glyceraldehyde 3-phosphate <=> Glycerone phosphate (R01015, EC 5.3.1.1). Catalysed by triosephosphate isomerase (TIM): TM1040_0764.
Step 7: Glycerone phosphate + D-Glyceraldehyde 3-phosphate <=> D-Fructose 1,6-bisphosphate. D-Fructose 1,6-bisphosphate <=> Glycerone phosphate + D-Glyceraldehyde 3-phosphate (R01068, EC 4.1.2.13). Catalysed by fructose-bisphosphate aldolase, class I: TM1040_1976; fructose-bisphosphate aldolase, class II: TM1040_3351.
Step 8: D-Fructose 1,6-bisphosphate <=> D-Fructose 6-phosphate. D-Fructose 1,6-bisphosphate + H2O <=> D-Fructose 6-phosphate + Orthophosphate (R00762, EC 3.1.3.11). Catalysed by fructose-1,6-bisphosphatase II / sedoheptulose-1,7-bisphosphatase: TM1040_2165.

## Reaction sequence 14
Step 1: GTP <=> Formamidopyrimidine nucleoside triphosphate. GTP + H2O <=> Formamidopyrimidine nucleoside triphosphate (R00428, EC 3.5.4.16). Catalysed by GTP cyclohydrolase IB: TM1040_1937.
Step 2: Formamidopyrimidine nucleoside triphosphate <=> 2,5-Diaminopyrimidine nucleoside triphosphate. Formamidopyrimidine nucleoside triphosphate + H2O <=> 2,5-Diaminopyrimidine nucleoside triphosphate + Formate (R05046, EC 3.5.4.16). Catalysed by GTP cyclohydrolase IB: TM1040_1937.
Step 3: 2,5-Diaminopyrimidine nucleoside triphosphate <=> 2,5-Diamino-6-(5'-triphosphoryl-3',4'-trihydroxy-2'-oxopentyl)-amino-4-oxopyrimidine (R05048, EC 3.5.4.16). Catalysed by GTP cyclohydrolase IB: TM1040_1937.
Step 4: 2,5-Diamino-6-(5'-triphosphoryl-3',4'-trihydroxy-2'-oxopentyl)-amino-4-oxopyrimidine <=> 7,8-Dihydroneopterin 3'-triphosphate. 7,8-Dihydroneopterin 3'-triphosphate + H2O <=> 2,5-Diamino-6-(5'-triphosphoryl-3',4'-trihydroxy-2'-oxopentyl)-amino-4-oxopyrimidine (R04639, EC 3.5.4.16). Catalysed by GTP cyclohydrolase IB: TM1040_1937.
Step 5: 7,8-Dihydroneopterin 3'-triphosphate <=> 6-Carboxy-5,6,7,8-tetrahydropterin. 7,8-Dihydroneopterin 3'-triphosphate + H2O <=> 6-Carboxy-5,6,7,8-tetrahydropterin + Acetaldehyde + Triphosphate (R09959, EC 4.1.2.50). Catalysed by 6-pyruvoyltetrahydropterin/6-carboxytetrahydropterin synthase: TM1040_2046.
Step 6: 6-Carboxy-5,6,7,8-tetrahydropterin <=> 7-Carboxy-7-carbaguanine. 6-Carboxy-5,6,7,8-tetrahydropterin <=> 7-Carboxy-7-carbaguanine + Ammonia (R10002, EC 4.3.99.3). Catalysed by 7-carboxy-7-deazaguanine synthase: TM1040_2045.
Step 7: 7-Carboxy-7-carbaguanine <=> 7-Cyano-7-carbaguanine. 2 ATP + Ammonia + 7-Carboxy-7-carbaguanine <=> 2 AMP + 2 Diphosphate + 7-Cyano-7-carbaguanine (R09978, EC 6.3.4.20). Catalysed by 7-cyano-7-deazaguanine synthase: TM1040_2047.
Step 8: 7-Cyano-7-carbaguanine <=> 7-Aminomethyl-7-carbaguanine. 7-Aminomethyl-7-carbaguanine + 2 NADP+ <=> 7-Cyano-7-carbaguanine + 2 NADPH + 2 H+ (R07605, EC 1.7.1.13). Catalysed by 7-cyano-7-deazaguanine reductase: TM1040_2044.

## Reaction sequence 15
Step 1: Phosphoenolpyruvate + D-Erythrose 4-phosphate <=> 2-Dehydro-3-deoxy-D-arabino-heptonate 7-phosphate. Phosphoenolpyruvate + D-Erythrose 4-phosphate + H2O <=> 2-Dehydro-3-deoxy-D-arabino-heptonate 7-phosphate + Orthophosphate (R01826, EC 2.5.1.54). Catalysed by 3-deoxy-7-phosphoheptulonate synthase: TM1040_0286, TM1040_1269.
Step 2: 2-Dehydro-3-deoxy-D-arabino-heptonate 7-phosphate <=> 3-Dehydroquinate. 2-Dehydro-3-deoxy-D-arabino-heptonate 7-phosphate <=> 3-Dehydroquinate + Orthophosphate (R03083, EC 4.2.3.4). Catalysed by 3-dehydroquinate synthase: TM1040_1432.
Step 3: 3-Dehydroquinate <=> 3-Dehydroshikimate. 3-Dehydroquinate <=> 3-Dehydroshikimate + H2O (R03084, EC 4.2.1.10). Catalysed by 3-dehydroquinate dehydratase II: aroQ (TM1040_0337).
Step 4: 3-Dehydroshikimate <=> Shikimate. Shikimate + NADP+ <=> 3-Dehydroshikimate + NADPH + H+ (R02413, EC 1.1.1.25). Catalysed by shikimate dehydrogenase: aroE (TM1040_2860).
Step 5: Shikimate <=> Shikimate 3-phosphate. ATP + Shikimate <=> ADP + Shikimate 3-phosphate (R02412, EC 2.7.1.71). Catalysed by shikimate kinase: aroK (TM1040_1431).
Step 6: Shikimate 3-phosphate <=> 5-O-(1-Carboxyvinyl)-3-phosphoshikimate. Phosphoenolpyruvate + Shikimate 3-phosphate <=> Orthophosphate + 5-O-(1-Carboxyvinyl)-3-phosphoshikimate (R03460, EC 2.5.1.19). Catalysed by 3-phosphoshikimate 1-carboxyvinyltransferase: aroA (TM1040_0199).
Step 7: 5-O-(1-Carboxyvinyl)-3-phosphoshikimate <=> Chorismate. 5-O-(1-Carboxyvinyl)-3-phosphoshikimate <=> Chorismate + Orthophosphate (R01714, EC 4.2.3.5). Catalysed by chorismate synthase: aroC (TM1040_2819).

## Reaction sequence 16
Step 1: L-Aspartate <=> Iminoaspartate. L-Aspartate + Oxygen <=> Iminoaspartate + Hydrogen peroxide (R00481, EC 1.4.3.16). Catalysed by L-aspartate oxidase: TM1040_2249. Alternatively: L-Aspartate + NAD+ <=> Iminoaspartate + NADH + H+ (R07410, EC 1.4.1.21, 1.4.1.29). Catalysed by aspartate dehydrogenase: TM1040_1595; iminosuccinate reductase: TM1040_2702. Alternatively: L-Aspartate + NADP+ <=> Iminoaspartate + NADPH + H+ (R07407, EC 1.4.1.21). Catalysed by aspartate dehydrogenase: TM1040_1595.
Step 2: Iminoaspartate <=> Quinolinate. Quinolinate + 2 H2O + Orthophosphate <=> Iminoaspartate + Glycerone phosphate (R04292, EC 2.5.1.72). Catalysed by quinolinate synthase: TM1040_2250.
Step 3: Quinolinate <=> Nicotinate D-ribonucleotide. Nicotinate D-ribonucleotide + Diphosphate + CO2 <=> Quinolinate + 5-Phospho-alpha-D-ribose 1-diphosphate (R03348, EC 2.4.2.19). Catalysed by nicotinate-nucleotide pyrophosphorylase (carboxylating): TM1040_2248.
Step 4: Nicotinate D-ribonucleotide <=> Deamino-NAD+. ATP + Nicotinate D-ribonucleotide <=> Diphosphate + Deamino-NAD+ (R03005, EC 2.7.7.18). Catalysed by nicotinate-nucleotide adenylyltransferase: TM1040_2258.
Step 5: Deamino-NAD+ <=> NAD+. ATP + Deamino-NAD+ + Ammonia <=> AMP + Diphosphate + NAD+ (R00189, EC 6.3.1.5). Catalysed by NAD+ synthase: TM1040_2278.

## Reaction sequence 17
Step 1: D-Fructose 6-phosphate <=> D-Glucosamine 6-phosphate. L-Glutamine + D-Fructose 6-phosphate <=> L-Glutamate + D-Glucosamine 6-phosphate (R00768, EC 2.6.1.16). Catalysed by glutamine---fructose-6-phosphate transaminase (isomerizing): TM1040_0727, TM1040_3149.
Step 2: D-Glucosamine 6-phosphate <=> alpha-D-Glucosamine 1-phosphate. alpha-D-Glucosamine 1-phosphate <=> D-Glucosamine 6-phosphate (R02060, EC 5.4.2.10). Catalysed by phosphoglucosamine mutase: TM1040_2305.
Step 3: alpha-D-Glucosamine 1-phosphate <=> N-Acetyl-alpha-D-glucosamine 1-phosphate. Acetyl-CoA + alpha-D-Glucosamine 1-phosphate <=> CoA + N-Acetyl-alpha-D-glucosamine 1-phosphate (R05332, EC 2.3.1.157). Catalysed by bifunctional UDP-N-acetylglucosamine pyrophosphorylase / glucosamine-1-phosphate N-acetyltransferase: TM1040_0728.
Step 4: N-Acetyl-alpha-D-glucosamine 1-phosphate <=> UDP-N-acetyl-alpha-D-glucosamine. UTP + N-Acetyl-alpha-D-glucosamine 1-phosphate <=> Diphosphate + UDP-N-acetyl-alpha-D-glucosamine (R00416, EC 2.7.7.23). Catalysed by bifunctional UDP-N-acetylglucosamine pyrophosphorylase / glucosamine-1-phosphate N-acetyltransferase: TM1040_0728.
Step 5: UDP-N-acetyl-alpha-D-glucosamine <=> UDP-N-acetyl-3-(1-carboxyvinyl)-D-glucosamine. Phosphoenolpyruvate + UDP-N-acetyl-alpha-D-glucosamine <=> UDP-N-acetyl-3-(1-carboxyvinyl)-D-glucosamine + Orthophosphate (R00660, EC 2.5.1.7). Catalysed by UDP-N-acetylglucosamine 1-carboxyvinyltransferase: TM1040_3565.
Step 6: UDP-N-acetyl-3-(1-carboxyvinyl)-D-glucosamine <=> UDP-N-acetylmuramate. UDP-N-acetylmuramate + NAD+ <=> UDP-N-acetyl-3-(1-carboxyvinyl)-D-glucosamine + NADH + H+ (R03191, EC 1.3.1.98). Catalysed by UDP-N-acetylmuramate dehydrogenase: TM1040_0685. Alternatively: UDP-N-acetylmuramate + NADP+ <=> UDP-N-acetyl-3-(1-carboxyvinyl)-D-glucosamine + NADPH + H+ (R03192, EC 1.3.1.98). Catalysed by UDP-N-acetylmuramate dehydrogenase: TM1040_0685.

## Reaction sequence 18
Step 1: Chorismate <=> Anthranilate. Chorismate + Ammonia <=> Anthranilate + Pyruvate + H2O (R00985, EC 4.1.3.27). Catalysed by anthranilate synthase component I: TM1040_1143; anthranilate synthase component II: TM1040_1141. Alternatively: Chorismate + L-Glutamine <=> Anthranilate + Pyruvate + L-Glutamate (R00986, EC 4.1.3.27). Catalysed by anthranilate synthase component I: TM1040_1143; anthranilate synthase component II: TM1040_1141.
Step 2: Anthranilate <=> N-(5-Phospho-D-ribosyl)anthranilate. N-(5-Phospho-D-ribosyl)anthranilate + Diphosphate <=> Anthranilate + 5-Phospho-alpha-D-ribose 1-diphosphate (R01073, EC 2.4.2.18). Catalysed by anthranilate phosphoribosyltransferase: TM1040_1140.
Step 3: N-(5-Phospho-D-ribosyl)anthranilate <=> 1-(2-Carboxyphenylamino)-1-deoxy-D-ribulose 5-phosphate (R03509, EC 5.3.1.24). Catalysed by phosphoribosylanthranilate isomerase: TM1040_0204.
Step 4: 1-(2-Carboxyphenylamino)-1-deoxy-D-ribulose 5-phosphate <=> Indoleglycerol phosphate. 1-(2-Carboxyphenylamino)-1-deoxy-D-ribulose 5-phosphate <=> Indoleglycerol phosphate + CO2 + H2O (R03508, EC 4.1.1.48). Catalysed by indole-3-glycerol phosphate synthase: TM1040_1138.
Step 5: Indoleglycerol phosphate <=> L-Tryptophan. L-Serine + Indoleglycerol phosphate <=> L-Tryptophan + D-Glyceraldehyde 3-phosphate + H2O (R02722, EC 4.2.1.20). Catalysed by tryptophan synthase alpha chain: TM1040_0222; tryptophan synthase beta chain: TM1040_0206.

## Reaction sequence 19
Step 1: L-Glutamate <=> N-Acetyl-L-glutamate. Acetyl-CoA + L-Glutamate <=> CoA + N-Acetyl-L-glutamate (R00259, EC 2.3.1.1). Catalysed by glutamate N-acetyltransferase / amino-acid N-acetyltransferase: TM1040_2915.
Step 2: N-Acetyl-L-glutamate <=> N-Acetyl-L-glutamate 5-phosphate. ATP + N-Acetyl-L-glutamate <=> ADP + N-Acetyl-L-glutamate 5-phosphate (R02649, EC 2.7.2.8). Catalysed by acetylglutamate kinase: TM1040_0301.
Step 3: N-Acetyl-L-glutamate 5-phosphate <=> N-Acetyl-L-glutamate 5-semialdehyde. N-Acetyl-L-glutamate 5-semialdehyde + Orthophosphate + NADP+ <=> N-Acetyl-L-glutamate 5-phosphate + NADPH + H+ (R03443, EC 1.2.1.38). Catalysed by N-acetyl-gamma-glutamyl-phosphate reductase: TM1040_1123.
Step 4: N-Acetyl-L-glutamate 5-semialdehyde <=> N-Acetylornithine. N-Acetylornithine + 2-Oxoglutarate <=> N-Acetyl-L-glutamate 5-semialdehyde + L-Glutamate (R02283, EC 2.6.1.11). Catalysed by acetylornithine/N-succinyldiaminopimelate aminotransferase: TM1040_0665.
Step 5: N-Acetylornithine <=> L-Ornithine. N-Acetylornithine + H2O <=> Acetate + L-Ornithine (R00669, EC 3.5.1.16). Catalysed by acetylornithine deacetylase: TM1040_0717, TM1040_3265. Alternatively: N-Acetylornithine + L-Glutamate <=> L-Ornithine + N-Acetyl-L-glutamate (R02282, EC 2.3.1.35). Catalysed by glutamate N-acetyltransferase / amino-acid N-acetyltransferase: TM1040_2915.

## Reaction sequence 20
Step 1: Uracil <=> 5,6-Dihydrouracil. 5,6-Dihydrouracil + NAD+ <=> Uracil + NADH + H+ (R00977, EC 1.3.1.1). Catalysed by dihydropyrimidine dehydrogenase (NAD+) subunit PreT: TM1040_1501; dihydropyrimidine dehydrogenase (NAD+) subunit PreA: TM1040_1500.

The pathway described above: Metabolic pathways - Ruegeria sp. TM1040
KEGG pathway sit01100
